Model Exported from COBRA Toolbox (emilpaulitz/PCM): MetaCyc:L-arginine biosynthesis I (via L-ornithine)
Organism: an organism or community that the file does not name
6 reactions and 5 genes.

reaction | equation | compartment | EC | gene rule | PMID
CBPS_h: CBP synthase | H2O, water + 2 Adenosine 5-triphosphate + Glutamine + Bicarbonate + 3.20553 prot_G00340 + 1.25706 prot_G00783 -> 2 Adenosine 5-diphosphate + Orthophosphate + Glutamate + 2 H+, proton + Carbamoyl phosphate | chloroplast | 6.3.5.5 | ATIshikawa_1G36730 and ATIshikawa_3G36680 | -
R01086_REV: 2-(Nomega-L-arginino)succinate arginine-lyase (fumarate-forming) (reversible) | L-Arginine + 2 H+, proton + Fumarate + 0.00456598 prot_G01221 -> N-(L-Arginino)succinate | chloroplast | 4.3.2.1 | ATIshikawa_5G19110 | -
R01086: 2-(Nomega-L-arginino)succinate arginine-lyase (fumarate-forming) | N-(L-Arginino)succinate + 0.00456598 prot_G01221 -> L-Arginine + 2 H+, proton + Fumarate | chloroplast | 4.3.2.1 | ATIshikawa_5G19110 | -
R01398: Carbamoyl-phosphate:L-ornithine carbamoyltransferase | L-Ornithine + Carbamoyl phosphate + 0.0126741 prot_G00318 -> Orthophosphate + L-Citrulline | chloroplast | 2.1.3.3 | ATIshikawa_1G67580 | -
R01398_REV: Carbamoyl-phosphate:L-ornithine carbamoyltransferase (reversible) | Orthophosphate + L-Citrulline + 0.105617 prot_G00318 -> L-Ornithine + Carbamoyl phosphate | chloroplast | 2.1.3.3 | ATIshikawa_1G67580 | -
R01954: L-Citrulline:L-aspartate ligase (AMP-forming) | Adenosine 5-triphosphate + Aspartate + L-Citrulline + 0.722911 prot_G00932 -> Adenosine 5-monophosphate + Diphosphate, Pyrophosphate + N-(L-Arginino)succinate | chloroplast | 6.3.4.5 | ATIshikawa_4G32320 | -